long chain fatty acid ester synthesis (engineered) in an organism or community that the file does not name
Subsystem of Rectum.out.p_ctg.gfa.seq.fa.len.circular.fa.143 (ParkinsonLab/ChickenGIT_modeling), a genome-scale metabolic model of an organism or community that the file does not name. It holds 33 reactions and 1 gene.

- ATP + CoA + Butyrate → PPi + H+ + AMP + Butyryl-CoA in the cytosol. Butanoate:CoA ligase (AMP-forming) (EC 6.2.1.2, 6.2.1.3), encoded by Rectum_out_p_ctg_gfa_seq_fa_len_circular_1180293_1178707.
- ATP + CoA + Palmitate → PPi + H+ + AMP + Palmitoyl-CoA in the cytosol. Palmitate:CoA ligase (AMP-forming) (EC 6.2.1.2, 6.2.1.3), encoded by Rectum_out_p_ctg_gfa_seq_fa_len_circular_1180293_1178707.
- ATP + CoA + fa1 → PPi + AMP + fa1coa in the cytosol. FACOAL140(ISO) (EC 6.2.1.2, 6.2.1.3), encoded by Rectum_out_p_ctg_gfa_seq_fa_len_circular_1180293_1178707.
- ATP + CoA + fa4 → PPi + AMP + fa4coa in the cytosol. FACOAL150(anteiso) (EC 6.2.1.2, 6.2.1.3), encoded by Rectum_out_p_ctg_gfa_seq_fa_len_circular_1180293_1178707.
- ATP + CoA + fa3 → PPi + AMP + fa3coa in the cytosol. FACOAL150(ISO) (EC 6.2.1.2, 6.2.1.3), encoded by Rectum_out_p_ctg_gfa_seq_fa_len_circular_1180293_1178707.
- ATP + CoA + fa6 → PPi + AMP + fa6coa in the cytosol. FACOAL160(ISO) (EC 6.2.1.2, 6.2.1.3), encoded by Rectum_out_p_ctg_gfa_seq_fa_len_circular_1180293_1178707.
- ATP + CoA + fa12 → PPi + AMP + fa12coa in the cytosol. FACOAL170(anteiso) (EC 6.2.1.2, 6.2.1.3), encoded by Rectum_out_p_ctg_gfa_seq_fa_len_circular_1180293_1178707.
- ATP + CoA + fa11 → PPi + AMP + fa11coa in the cytosol. FACOAL170(ISO) (EC 6.2.1.2, 6.2.1.3), encoded by Rectum_out_p_ctg_gfa_seq_fa_len_circular_1180293_1178707.
- ATP + CoA + Myristic acid → PPi + H+ + AMP + Myristoyl-CoA in the cytosol. acyl-coenzyme A ligase (EC 6.2.1.2, 6.2.1.3), encoded by Rectum_out_p_ctg_gfa_seq_fa_len_circular_1180293_1178707.
- ATP [cytosol] + CoA [cytosol] + H+ [extracellular space] + Decanoate [extracellular space] → PPi [cytosol] + 2 H+ [cytosol] + AMP [cytosol] + Decanoyl-CoA [cytosol]. fatty-acid-CoA ligase (decanoate transport via vectoral Co-A coupling) (EC 6.2.1.2, 6.2.1.3), encoded by Rectum_out_p_ctg_gfa_seq_fa_len_circular_1180293_1178707.
- ATP [cytosol] + CoA [cytosol] + H+ [extracellular space] + ddca [extracellular space] → PPi [cytosol] + 2 H+ [cytosol] + AMP [cytosol] + Lauroyl-CoA [cytosol]. fatty-acid-CoA ligase (dodecanoate transport via vectoral Co-A coupling) (EC 6.2.1.2, 6.2.1.3), encoded by Rectum_out_p_ctg_gfa_seq_fa_len_circular_1180293_1178707.
- ATP [cytosol] + CoA [cytosol] + H+ [extracellular space] + Myristic acid [extracellular space] → PPi [cytosol] + 2 H+ [cytosol] + AMP [cytosol] + Myristoyl-CoA [cytosol]. fatty-acid-CoA ligase (tetradecanoate transport via vectoral Co-A coupling) (EC 6.2.1.2, 6.2.1.3), encoded by Rectum_out_p_ctg_gfa_seq_fa_len_circular_1180293_1178707.
- ATP [cytosol] + CoA [cytosol] + H+ [extracellular space] + tetradecenoate [extracellular space] → PPi [cytosol] + H+ [cytosol] + AMP [cytosol] + Tetradecenoyl-CoA [cytosol]. fatty-acid-CoA ligase (tetradecenoate transport via vectoral Co-A coupling) (EC 6.2.1.2, 6.2.1.3), encoded by Rectum_out_p_ctg_gfa_seq_fa_len_circular_1180293_1178707.
- ATP [cytosol] + CoA [cytosol] + H+ [extracellular space] + Palmitate [extracellular space] → PPi [cytosol] + 2 H+ [cytosol] + AMP [cytosol] + Palmitoyl-CoA [cytosol]. fatty-acid-CoA ligase (hexadecanoate transport via vectoral Co-A coupling) (EC 6.2.1.2, 6.2.1.3), encoded by Rectum_out_p_ctg_gfa_seq_fa_len_circular_1180293_1178707.
- ATP [cytosol] + CoA [cytosol] + H+ [extracellular space] + hexadecenoate [extracellular space] → PPi [cytosol] + H+ [cytosol] + AMP [cytosol] + Hexadecenoyl-CoA [cytosol]. fatty-acid-CoA ligase (hexadecenoate transport via vectoral Co-A coupling) (EC 6.2.1.2, 6.2.1.3), encoded by Rectum_out_p_ctg_gfa_seq_fa_len_circular_1180293_1178707.
- ATP [cytosol] + CoA [cytosol] + H+ [extracellular space] + ocdca [extracellular space] → PPi [cytosol] + 2 H+ [cytosol] + AMP [cytosol] + strcoa [cytosol]. fatty-acid-CoA ligase (octadecanoate transport via vectoral Co-A coupling) (EC 6.2.1.2, 6.2.1.3), encoded by Rectum_out_p_ctg_gfa_seq_fa_len_circular_1180293_1178707.
- ATP [cytosol] + CoA [cytosol] + H+ [extracellular space] + octadecenoate [extracellular space] → PPi [cytosol] + H+ [cytosol] + AMP [cytosol] + Octadecenoyl-CoA [cytosol]. fatty-acid-CoA ligase (octadecenoate transport via vectoral Co-A coupling) (EC 6.2.1.2, 6.2.1.3), encoded by Rectum_out_p_ctg_gfa_seq_fa_len_circular_1180293_1178707.
- ATP [cytosol] + CoA [cytosol] + H+ [extracellular space] + Hexanoate [extracellular space] → PPi [cytosol] + 2 H+ [cytosol] + AMP [cytosol] + Hexanoyl-CoA [cytosol]. fatty-acid-CoA ligase (hexanoate transport via vectoral Co-A coupling) (EC 6.2.1.2, 6.2.1.3), encoded by Rectum_out_p_ctg_gfa_seq_fa_len_circular_1180293_1178707.
- ATP [cytosol] + CoA [cytosol] + H+ [extracellular space] + octanoate [extracellular space] → PPi [cytosol] + 2 H+ [cytosol] + AMP [cytosol] + Octanoyl-CoA [cytosol]. fatty-acid-CoA ligase (octanoate transport via vectoral Co-A coupling) (EC 6.2.1.2, 6.2.1.3), encoded by Rectum_out_p_ctg_gfa_seq_fa_len_circular_1180293_1178707.
- ATP + CoA + octanoate → PPi + H+ + AMP + Octanoyl-CoA in the cytosol. octanoyl-CoA ligase (EC 6.2.1.2, 6.2.1.3), encoded by Rectum_out_p_ctg_gfa_seq_fa_len_circular_1180293_1178707.
- ATP + CoA + octadecynoate → PPi + AMP + Octadecynoyl-CoA in the cytosol. fatty-acid--CoA ligase (octadecynoate) (EC 6.2.1.2, 6.2.1.3), encoded by Rectum_out_p_ctg_gfa_seq_fa_len_circular_1180293_1178707.
- ATP + CoA + ocdca → PPi + H+ + AMP + strcoa in the cytosol. acyl-coenzyme A ligase (EC 6.2.1.2, 6.2.1.3), encoded by Rectum_out_p_ctg_gfa_seq_fa_len_circular_1180293_1178707.
- ATP + CoA + ddca → PPi + H+ + AMP + Lauroyl-CoA in the cytosol. acyl-coenzyme A ligase (EC 6.2.1.2, 6.2.1.3), encoded by Rectum_out_p_ctg_gfa_seq_fa_len_circular_1180293_1178707.
- ATP + CoA + Decanoate → PPi + H+ + AMP + Decanoyl-CoA in the cytosol. fatty-acid--CoA ligase (decanoate), peroxisomal (EC 6.2.1.2, 6.2.1.3), encoded by Rectum_out_p_ctg_gfa_seq_fa_len_circular_1180293_1178707.
- ATP + CoA + Fatty acid (Iso-C16:1) ⇌ PPi + H+ + AMP + Iso-C16:1 CoA in the cytosol. fatty-acid--CoA ligase (Iso-C16:1) (EC 6.2.1.2, 6.2.1.3), encoded by Rectum_out_p_ctg_gfa_seq_fa_len_circular_1180293_1178707.
- ATP + CoA + Fatty acid (Anteiso-C17:1) ⇌ PPi + H+ + AMP + Anteiso-C17:1 CoA in the cytosol. fatty-acid--CoA ligase (anteiso-C17:1) (EC 6.2.1.2, 6.2.1.3), encoded by Rectum_out_p_ctg_gfa_seq_fa_len_circular_1180293_1178707.
- ATP + CoA + Fatty acid (Iso-C17:1) ⇌ PPi + H+ + AMP + Iso-C17:1 CoA in the cytosol. fatty-acid--CoA ligase (Iso-C17:1) (EC 6.2.1.2, 6.2.1.3), encoded by Rectum_out_p_ctg_gfa_seq_fa_len_circular_1180293_1178707.
- ATP + CoA + fa1 → PPi + AMP + Iso-C14:0 CoA in the cytosol. fatty-acid--CoA ligase (Iso-C14:0) (EC 6.2.1.2, 6.2.1.3), encoded by Rectum_out_p_ctg_gfa_seq_fa_len_circular_1180293_1178707.
- ATP + CoA + fa4 → PPi + AMP + Anteiso-C15:0 CoA in the cytosol. fatty-acid--CoA ligase (anteiso-C15:0) (EC 6.2.1.2, 6.2.1.3), encoded by Rectum_out_p_ctg_gfa_seq_fa_len_circular_1180293_1178707.
- ATP + CoA + fa3 → PPi + AMP + Iso-C15:0 CoA in the cytosol. fatty-acid--CoA ligase (Iso-C15:0) (EC 6.2.1.2, 6.2.1.3), encoded by Rectum_out_p_ctg_gfa_seq_fa_len_circular_1180293_1178707.
- ATP + CoA + fa6 → PPi + AMP + Iso-C16:0 CoA in the cytosol. fatty-acid--CoA ligase (Iso-C16:0) (EC 6.2.1.2, 6.2.1.3), encoded by Rectum_out_p_ctg_gfa_seq_fa_len_circular_1180293_1178707.
- ATP + CoA + fa11 → PPi + AMP + Iso-C17:0 CoA in the cytosol. fatty-acid--CoA ligase (Iso-C17:0) (EC 6.2.1.2, 6.2.1.3), encoded by Rectum_out_p_ctg_gfa_seq_fa_len_circular_1180293_1178707.
- ATP + CoA + Oleate → PPi + H+ + AMP + cis-octadec-9-enoyl-coa in the cytosol. acyl coa transferase (c18:1(c9)) (EC 6.2.1.2, 6.2.1.3), encoded by Rectum_out_p_ctg_gfa_seq_fa_len_circular_1180293_1178707.